One subsystem of Abiotrophia defectiva ATCC 49176 (cgj-tang/MAMBO_MCMC_run), a genome-scale metabolic model of Abiotrophia defectiva ATCC 49176: 12 reactions and 7 genes.
The model file names no subsystems; reactions are grouped by the subsystem or pathway that their identifiers have in BiGG, VMH, KEGG or MetaCyc, so a group may be only a fragment of its pathway.

- AMP + dTTP <-> ADP + dTDP in the cytosol. adenylate kinase (dTTP), encoded by 592010.4.peg.619 [g32].
- AMP + dUTP <-> ADP + dUDP in the cytosol. adenylate kinase (dUTP), encoded by 592010.4.peg.619 [g32].
- AMP + CTP <-> ADP + CDP in the cytosol. adenylate kinase (CTP), encoded by 592010.4.peg.619 [g32].
- AMP + dATP <-> ADP + dADP in the cytosol. adenylate kinase (dATP), encoded by 592010.4.peg.619 [g32].
- ATP + dAMP(2-) <-> ADP + dADP in the cytosol. ATP:AMP phosphotransferase Purine metabolism EC:2.7.4.11, encoded by 592010.4.peg.619 [g32].
- AMP + dCTP <-> ADP + dCDP in the cytosol. adenylate kinase (dCTP), encoded by 592010.4.peg.619 [g32].
- AMP + dGTP <-> ADP + dGDP in the cytosol. adenylate kinase (dGTP), encoded by 592010.4.peg.619 [g32].
- Cytidine + ITP(3-) -> CMP + H+ + IDP(3-) in the cytosol. ITPcytidine 5-phosphotransferase (EC 2.7.4.14), encoded by 592010.4.peg.1115 [g139] or 592010.4.peg.366 [g140].
- Cytidine + UTP -> CMP + H+ + UDP in the cytosol. UTPcytidine 5-phosphotransferase (EC 2.7.1.48), encoded by 592010.4.peg.512 [g136] or 592010.4.peg.2920 [g137] or 592010.4.peg.1133 [g138].
- ATP + UMP -> ADP + UDP in the cytosol. uridylate kinase (UMP) (EC 2.7.4.22), encoded by 592010.4.peg.261 [g475].
- ATP + dUMP -> ADP + dUDP in the cytosol. uridylate kinase dUMP (EC 2.7.4.22), no gene assigned.
- AMP + UTP <-> ADP + UDP in the cytosol. Uridine triphosphate:AMP phosphotransferase (EC 2.7.4.10), encoded by 592010.4.peg.619 [g32].

Genes: 592010.4.peg.619, 592010.4.peg.1115, 592010.4.peg.366, 592010.4.peg.512, 592010.4.peg.2920, 592010.4.peg.1133, 592010.4.peg.261

Subsystem: Nucleotide interconversion